Biosynthesis of nucleotide sugars - Simiduia litorea
KEGG pathway slio01250
Organism: Simiduia litorea (Prokaryotes > Bacteria > other Gammaproteobacteria > Simiduia)
Genes are placed on KEGG's reference pathway by orthology. The organism may not use every step.
Only part of this genome's gene assignments is listed here.
Class: Pathway map

UDP-MurNAc biosynthesis, Fru-6P => UDP-MurNAc (module M00995, complete in this genome):
1. D-Fructose 6-phosphate => D-Glucosamine 6-phosphate. Reaction R00768.
2. D-Glucosamine 6-phosphate => alpha-D-Glucosamine 1-phosphate. alpha-D-Glucosamine 1-phosphate <=> D-Glucosamine 6-phosphate (R02060, EC 5.4.2.10). Catalysed by phosphoglucosamine mutase: glmM (R50072_29500).
3. alpha-D-Glucosamine 1-phosphate => N-Acetyl-alpha-D-glucosamine 1-phosphate. Acetyl-CoA + alpha-D-Glucosamine 1-phosphate <=> CoA + N-Acetyl-alpha-D-glucosamine 1-phosphate (R05332, EC 2.3.1.157). Catalysed by bifunctional UDP-N-acetylglucosamine pyrophosphorylase / glucosamine-1-phosphate N-acetyltransferase: glmU (R50072_39530).
4. N-Acetyl-alpha-D-glucosamine 1-phosphate => UDP-N-acetyl-alpha-D-glucosamine. UTP + N-Acetyl-alpha-D-glucosamine 1-phosphate <=> Diphosphate + UDP-N-acetyl-alpha-D-glucosamine (R00416, EC 2.7.7.23). Catalysed by bifunctional UDP-N-acetylglucosamine pyrophosphorylase / glucosamine-1-phosphate N-acetyltransferase: glmU.
5. UDP-N-acetyl-alpha-D-glucosamine => UDP-N-acetyl-3-(1-carboxyvinyl)-D-glucosamine. Phosphoenolpyruvate + UDP-N-acetyl-alpha-D-glucosamine <=> UDP-N-acetyl-3-(1-carboxyvinyl)-D-glucosamine + Orthophosphate (R00660, EC 2.5.1.7). Catalysed by UDP-N-acetylglucosamine 1-carboxyvinyltransferase: murA (R50072_09510).
6. UDP-N-acetyl-3-(1-carboxyvinyl)-D-glucosamine => UDP-N-acetylmuramate. UDP-N-acetylmuramate + NAD+ <=> UDP-N-acetyl-3-(1-carboxyvinyl)-D-glucosamine + NADH + H+ (R03191, EC 1.3.1.98). Catalysed by UDP-N-acetylmuramate dehydrogenase: murB (R50072_16830). Alternatively: UDP-N-acetylmuramate + NADP+ <=> UDP-N-acetyl-3-(1-carboxyvinyl)-D-glucosamine + NADPH + H+ (R03192, EC 1.3.1.98). Catalysed by UDP-N-acetylmuramate dehydrogenase: murB.

CMP-KDO biosynthesis, ribulose-5P => CMP-KDO (module M00063, complete in this genome):
1. D-Ribulose 5-phosphate => D-Arabinose 5-phosphate. D-Arabinose 5-phosphate <=> D-Ribulose 5-phosphate (R01530, EC 5.3.1.13). Catalysed by arabinose-5-phosphate isomerase: kdsD (R50072_09480).
2. D-Arabinose 5-phosphate => 3-Deoxy-D-manno-octulosonate 8-phosphate. 3-Deoxy-D-manno-octulosonate 8-phosphate + Orthophosphate <=> Phosphoenolpyruvate + D-Arabinose 5-phosphate + H2O (R03254, EC 2.5.1.55). Catalysed by 2-dehydro-3-deoxyphosphooctonate aldolase (KDO 8-P synthase): kdsA (R50072_12420).
3. 3-Deoxy-D-manno-octulosonate 8-phosphate => 3-Deoxy-D-manno-octulosonate. Reaction R03350.
4. 3-Deoxy-D-manno-octulosonate => CMP-3-deoxy-D-manno-octulosonate. CTP + 3-Deoxy-D-manno-octulosonate <=> Diphosphate + CMP-3-deoxy-D-manno-octulosonate (R03351, EC 2.7.7.38). Catalysed by 3-deoxy-manno-octulosonate cytidylyltransferase (CMP-KDO synthetase): kdsB (R50072_16810).

UDP-Glc biosynthesis, Glc => UDP-Glc (module M00549, complete in this genome):
1. alpha-D-Glucose => alpha-D-Glucose 6-phosphate. ATP + alpha-D-Glucose <=> ADP + alpha-D-Glucose 6-phosphate (R01786, EC 2.7.1.2). Catalysed by glucokinase: R50072_13300.
2. alpha-D-Glucose 6-phosphate => D-Glucose 1-phosphate. D-Glucose 1-phosphate <=> alpha-D-Glucose 6-phosphate (R00959, EC 5.4.2.2). Catalysed by phosphoglucomutase: pgm (R50072_21480); phosphomannomutase / phosphoglucomutase: R50072_38970.
3. D-Glucose 1-phosphate => UDP-glucose. UTP + D-Glucose 1-phosphate <=> Diphosphate + UDP-glucose (R00289, EC 2.7.7.9). Catalysed by UTP--glucose-1-phosphate uridylyltransferase: galU (R50072_19330).

dTDP-L-Rha biosynthesis, Glc-1P => dTDP-L-Rha (module M00793, complete in this genome):
1. D-Glucose 1-phosphate => dTDP-glucose. dTTP + D-Glucose 1-phosphate <=> Diphosphate + dTDP-glucose (R02328, EC 2.7.7.24). Catalysed by glucose-1-phosphate thymidylyltransferase: rfbA (R50072_19850).
2. dTDP-glucose => dTDP-4-oxo-6-deoxy-D-glucose. dTDP-glucose <=> dTDP-4-oxo-6-deoxy-D-glucose + H2O (R06513, EC 4.2.1.46). Catalysed by dTDP-glucose 4,6-dehydratase: rfbB_1 (R50072_19340), rfbB_2 (R50072_19860).
3. dTDP-4-oxo-6-deoxy-D-glucose <=> dTDP-4-dehydro-beta-L-rhamnose (R06514, EC 5.1.3.13). Catalysed by dTDP-4-dehydrorhamnose 3,5-epimerase: rfbC (R50072_19940).
4. dTDP-4-dehydro-beta-L-rhamnose => dTDP-L-rhamnose. Reaction R02777.

UDP-GlcA/GalA biosynthesis, UDP-Glc => UDP-GlcA => UDP-GalA (module M00999, complete in this genome):
1. UDP-glucose => UDP-glucuronate. UDP-glucose + H2O + 2 NAD+ <=> UDP-glucuronate + 2 NADH + 2 H+ (R00286, EC 1.1.1.22). Catalysed by UDPglucose 6-dehydrogenase: R50072_03630.
2. UDP-glucuronate <=> UDP-D-galacturonate (R01385, EC 5.1.3.6). Catalysed by UDP-glucuronate 4-epimerase: R50072_05220.

ADP-LDmanHep biosynthesis, sedoheptulose-7P => ADP-LDmanHep (module M00064, partly present):
1. Sedoheptulose 7-phosphate <=> D-glycero-beta-D-manno-Heptose 7-phosphate (R05645, EC 5.3.1.28). Catalysed by D-sedoheptulose 7-phosphate isomerase: R50072_09800.
2. D-glycero-beta-D-manno-Heptose 7-phosphate => D-glycero-beta-D-manno-Heptose 1,7-bisphosphate. ATP + D-glycero-beta-D-manno-Heptose 7-phosphate <=> ADP + D-glycero-beta-D-manno-Heptose 1,7-bisphosphate (R05646, EC 2.7.1.167). Catalysed by D-beta-D-heptose 7-phosphate kinase / D-beta-D-heptose 1-phosphate adenosyltransferase: hldE (R50072_37140).
3. D-glycero-beta-D-manno-Heptose 1,7-bisphosphate => D-glycero-beta-D-manno-Heptose 1-phosphate. D-glycero-beta-D-manno-Heptose 1,7-bisphosphate + H2O <=> D-glycero-beta-D-manno-Heptose 1-phosphate + Orthophosphate (R05647, EC 3.1.3.82). Catalysed by D-glycero-D-manno-heptose 1,7-bisphosphate phosphatase: gmhB (R50072_00060).
4. D-glycero-beta-D-manno-Heptose 1-phosphate => ADP-D-glycero-beta-D-manno-heptose. ATP + D-glycero-beta-D-manno-Heptose 1-phosphate <=> Diphosphate + ADP-D-glycero-beta-D-manno-heptose (R05644, EC 2.7.7.70). Catalysed by D-beta-D-heptose 7-phosphate kinase / D-beta-D-heptose 1-phosphate adenosyltransferase: hldE.
5. ADP-D-glycero-beta-D-manno-heptose => ADP-L-glycero-beta-D-manno-heptose. Reaction R05176.

GDP-DDmanHep biosynthesis, sedoheptulose-7P => GDP-DDmanHep (module M01028, partly present):
1. Sedoheptulose 7-phosphate <=> D-glycero-alpha-D-manno-Heptose 7-phosphate (R09769, EC 5.3.1.28). Catalysed by D-sedoheptulose 7-phosphate isomerase: R50072_09800.
2. D-glycero-alpha-D-manno-Heptose 7-phosphate => D-glycero-alpha-D-manno-Heptose 1,7-bisphosphate. Reaction R09770.
3. D-glycero-alpha-D-manno-Heptose 1,7-bisphosphate => D-glycero-alpha-D-manno-Heptose 1-phosphate. D-glycero-alpha-D-manno-Heptose 1,7-bisphosphate + H2O <=> D-glycero-alpha-D-manno-Heptose 1-phosphate + Orthophosphate (R09771, EC 3.1.3.83). Catalysed by D-glycero-D-manno-heptose 1,7-bisphosphate phosphatase: gmhB.
4. D-glycero-alpha-D-manno-Heptose 1-phosphate => GDP-D-glycero-alpha-D-manno-heptose. Reaction R09772.

UDP-GalNAcA biosynthesis, UDP-GlcNAc => UDP-GalNAcA (module M01036, partly present):
1. UDP-N-acetyl-alpha-D-glucosamine => UDP-N-acetyl-2-amino-2-deoxy-D-glucuronate. UDP-N-acetyl-alpha-D-glucosamine + 2 NAD+ + H2O <=> UDP-N-acetyl-2-amino-2-deoxy-D-glucuronate + 2 NADH + 2 H+ (R00421, EC 1.1.1.136). Catalysed by UDP-N-acetyl-D-glucosamine/UDP-N-acetyl-D-galactosamine dehydrogenase: tviB (R50072_05230).
2. UDP-N-acetyl-2-amino-2-deoxy-D-glucuronate <=> UDP-N-acetyl-D-galactosaminuronic acid. Reaction R08706.
3. From the substrate of step 1: UDP-N-acetyl-alpha-D-glucosamine <=> UDP-N-acetyl-D-galactosamine. Reaction R00418.
4. UDP-N-acetyl-D-galactosamine => UDP-N-acetyl-D-galactosaminuronic acid. UDP-N-acetyl-D-galactosamine + 2 NAD+ + H2O <=> UDP-N-acetyl-D-galactosaminuronic acid + 2 NADH + 2 H+ (R06894, EC 1.1.1.-). Catalysed by UDP-N-acetyl-D-glucosamine/UDP-N-acetyl-D-galactosamine dehydrogenase: tviB.

GDP-Man biosynthesis, Man => GDP-Man (module M01015, partly present):
1. D-Mannose => D-Mannose 6-phosphate. Reaction R01326.
2. D-Mannose 6-phosphate <=> D-Mannose 1-phosphate (R01818, EC 5.4.2.8). Catalysed by phosphomannomutase: cpsG (R50072_19320); phosphomannomutase / phosphoglucomutase: R50072_38970.
3. D-Mannose 1-phosphate => GDP-mannose. GTP + D-Mannose 1-phosphate <=> Diphosphate + GDP-mannose (R00885, EC 2.7.7.13). Catalysed by mannose-1-phosphate guanylyltransferase: R50072_05190.

Further reactions:
- UDP-glucose <=> UDP-alpha-D-galactose (R00291, EC 5.1.3.2). Catalysed by UDP-glucose 4-epimerase: R50072_11210, R50072_19820, galE (R50072_31160).
- alpha-D-Glucose 6-phosphate <=> D-Fructose 6-phosphate (R13199, EC 5.3.1.9). Catalysed by glucose-6-phosphate isomerase: pgi_1 (R50072_01010), pgi_2 (R50072_13220), pgi_3 (R50072_21640).

Modules complete in this genome:
- CMP-KDO biosynthesis, ribulose-5P => CMP-KDO (M00063)
- UDP-Glc biosynthesis, Glc => UDP-Glc (M00549)
- dTDP-L-Rha biosynthesis, Glc-1P => dTDP-L-Rha (M00793)
- UDP-GlcNAc biosynthesis, prokaryotes, Fru-6P => UDP-GlcNAc (M00909)
- UDP-MurNAc biosynthesis, Fru-6P => UDP-MurNAc (M00995)
- UDP-GlcA/GalA biosynthesis, UDP-Glc => UDP-GlcA => UDP-GalA (M00999)
